Pseudoalteromonas haloplanktis TAC125 SEED model (ModelSEED/ProjectNotebooks): MLST
Organism: Pseudoalteromonas translucida TAC125
3 reactions and 2 genes.

- ATP + dGMP <-> ADP + dGDP in the cytosol. ATP:(d)GMP phosphotransferase (EC 2.7.4.8), encoded by peg.2356.
- ATP + GMP <-> ADP + GDP in the cytosol. ATP:(d)GMP phosphotransferase (EC 2.7.4.8), encoded by peg.2356.
- Glyceraldehyde3-phosphate <-> Glycerone-phosphate in the cytosol. D-Glyceraldehyde-3-phosphate ketol-isomerase (EC 5.3.1.1), encoded by peg.838.

Genes: peg.2356, peg.838